BC03LN_87 (blhansen/GEM_method_review): Transport, Endoplasmic Reticular
Organism: an organism or community that the file does not name
16 reactions.
The model file names no subsystems; reactions are grouped by the subsystem or pathway that their identifiers have in BiGG, VMH, KEGG or MetaCyc, so a group may be only a fragment of its pathway.

reaction | equation | compartment | EC | gene rule | PMID
cholesterol precursor intracellular transport | cholesta-5,7-dien-3beta-ol [endoplasmic reticulum] ⇌ cholesta-5,7-dien-3beta-ol [cytoplasm] | several | - | - | -
choline intracellular transport | choline [endoplasmic reticulum] ⇌ choline [cytoplasm] | several | - | - | -
CO2 endoplasmic reticular transport via diffusion | CO2 [cytoplasm] ⇌ CO2 [endoplasmic reticulum] | several | - | - | -
FADH2 transporter, endoplasmic reticulum | FADH2(2-) [cytoplasm] → FADH2(2-) [endoplasmic reticulum] | several | - | - | -
FAD transporter, endoplasmic reticulum | FAD [endoplasmic reticulum] → FAD [cytoplasm] | several | - | - | -
FOR transporter, endoplasmic reticulum | formate [cytoplasm] ⇌ formate [endoplasmic reticulum] | several | - | - | -
H2O endoplasmic reticulum transport | H2O [cytoplasm] ⇌ H2O [endoplasmic reticulum] | several | - | - | -
H transporter, endoplasmic reticulum | H+ [cytoplasm] ⇌ H+ [endoplasmic reticulum] | several | - | - | -
NADPH transporter, endoplasmic reticulum | NADPH(4-) [cytoplasm] → NADPH(4-) [endoplasmic reticulum] | several | - | - | -
NADP transporter, endoplasmic reticulum | NADP(3-) [endoplasmic reticulum] → NADP(3-) [cytoplasm] | several | - | - | -
O2  transport, endoplasmic reticulum | dioxygen [cytoplasm] ⇌ dioxygen [endoplasmic reticulum] | several | - | - | -
phosphatidate scramblase | phosphatidate(2-) [cytoplasm] ⇌ phosphatidate(2-) [endoplasmic reticulum] | several | - | - | -
phosphatidylethanolamine scramblase | phosphatidylethanolamine [cytoplasm] ⇌ phosphatidylethanolamine [endoplasmic reticulum] | several | - | - | -
Diphosphate transporter, endoplasmic reticulum | diphosphate(3-) [cytoplasm] ⇌ diphosphate(3-) [endoplasmic reticulum] | several | - | - | -
transport of cholesterol into the cytosol | cholesterol [endoplasmic reticulum] ⇌ cholesterol [cytoplasm] | several | - | - | -
transport of Farnesyl diphosphate into the endoplasmic reticulum | 2-trans,6-trans-farnesyl diphosphate(3-) [cytoplasm] ⇌ 2-trans,6-trans-farnesyl diphosphate(3-) [endoplasmic reticulum] | several | - | - | -